One subsystem of AGORA2 Staphylococcus aureus A8117, a genome-scale metabolic model of Staphylococcus aureus A8117, version 2.01: 20 reactions and 19 genes.

- ATP + 2-deoxy-D-ribose → 2-deoxy-D-ribose 5-phosphate(2-) + ADP + proton in the cytosol. Deoxyribokinase (EC 2.7.1.15), encoded by SGAG_RS08140.
- 2-deoxy-D-ribose 5-phosphate(2-) ⇌ Acetaldehyde + Glyceraldehyde 3-phosphate in the cytosol. 2-Deoxy-D-ribose-5-phosphate acetaldehyde-lyase (EC 4.1.2.4), encoded by SGAG_RS14630 or SGAG_RS12615.
- Glyceraldehyde 3-phosphate + Sedoheptulose 7-phosphate ⇌ D-Erythrose 4-phosphate + D-Fructose 6-phosphate in the cytosol. Transaldolase (EC 2.2.1.2), encoded by 553574.3.619_41.peg.
- Sedoheptulose 1,7-bisphosphate ⇌ Dihydroxyacetone phosphate + D-Erythrose 4-phosphate in the cytosol. Sedoheptulose 1,7-bisphosphate D-glyceraldehyde-3-phosphate-lyase (EC 4.1.2.13), encoded by SGAG_RS14570 or SGAG_RS15010.
- D-Erythrose 4-phosphate + D-xylulose 5-phosphate(2-) ⇌ D-Fructose 6-phosphate + Glyceraldehyde 3-phosphate in the cytosol. Transketolase (EC 2.2.1.1), encoded by 553574.3.186_42.peg.
- alpha-D-Ribose 5-phosphate + D-xylulose 5-phosphate(2-) ⇌ Glyceraldehyde 3-phosphate + Sedoheptulose 7-phosphate in the cytosol. Transketolase (EC 2.2.1.1), encoded by 553574.3.186_42.peg.
- ATP + Sedoheptulose 7-phosphate → ADP + proton + Sedoheptulose 1,7-bisphosphate in the cytosol. ATPSedoheptulose 7-phosphate 1-phosphotransferase (EC 2.7.1.11), encoded by SGAG_RS06990.
- 2-Deoxy-D-ribose 1-phosphate ⇌ 2-deoxy-D-ribose 5-phosphate(2-) in the cytosol. 2-Deoxy-D-Ribose 1-Phosphate 1, 5-Phosphomutase Ec:5.4.2.7, encoded by SGAG_RS12620.
- D-Glucose 6-phosphate + Nicotinamide adenine dinucleotide phosphate → 6-phospho-D-glucono-1,5-lactone + proton + Nicotinamide adenine dinucleotide phosphate - reduced in the cytosol. glucose 6-phosphate dehydrogenase, encoded by SGAG_RS06095.
- 6-phospho-D-glucono-1,5-lactone + Water → 6-Phospho-D-gluconate + proton in the cytosol. 6-Phosphogluconolactonase (EC 3.1.1.31), encoded by 553574.3.1920_32.peg.
- 6-Phospho-D-gluconate + Nicotinamide adenine dinucleotide phosphate → Carbon dioxide + Nicotinamide adenine dinucleotide phosphate - reduced + D-ribulose 5-phosphate(2-) in the cytosol. Phosphogluconate Dehydrogenase (EC 1.1.1.351, 1.1.1.44), encoded by 553574.3.356_18.peg.
- D-ribulose 5-phosphate(2-) ⇌ D-xylulose 5-phosphate(2-) in the cytosol. Ribulose 5-Phosphate 3-Epimerase (EC 5.1.3.1), encoded by SGAG_RS04680.
- alpha-D-Ribose 5-phosphate ⇌ D-ribulose 5-phosphate(2-) in the cytosol. Ribose-5-Phosphate Isomerase (EC 5.3.1.6), encoded by SGAG_RS09820.
- ATP + D-gluconate → 6-Phospho-D-gluconate + ADP + proton in the cytosol. gluconokinase (EC 2.7.1.12), encoded by SGAG_RS15170.
- alpha-D-Ribose 1-phosphate ⇌ alpha-D-Ribose 5-phosphate in the cytosol. Phosphopentomutase (EC 5.4.2.-, 5.4.2.2, 5.4.2.7), encoded by SGAG_RS12620.
- ATP + alpha-D-Ribose 5-phosphate ⇌ AMP + proton + 5-Phospho-alpha-D-ribose 1-diphosphate in the cytosol. Phosphoribosylpyrophosphate Synthetase (EC 2.7.6.1), encoded by SGAG_RS16185.
- ATP + D-ribose → ADP + proton + alpha-D-Ribose 5-phosphate in the cytosol. Ribokinase (EC 2.7.1.15), encoded by SGAG_RS08140.
- ATP + D-ribulose → ADP + proton + D-ribulose 5-phosphate(2-) in the cytosol. D-Ribulokinase (EC 2.7.1.47), encoded by SGAG_RS15615.
- ATP + L-Ribulose → ADP + proton + L-Ribulose 5-phosphate in the cytosol. L-ribulokinase (L-ribulose) (EC 2.7.1.16), encoded by SGAG_RS15615.
- Nicotinamide adenine dinucleotide + xylitol ⇌ proton + Nicotinamide adenine dinucleotide - reduced + D-xylulose in the cytosol. Xylitol Dehydrogenase (D-Xyulose-Forming) (EC 1.1.1.9), encoded by SGAG_RS08055 or SGAG_RS08075.

Genes: SGAG_RS08140, SGAG_RS14630, SGAG_RS12615, SGAG_RS14570, SGAG_RS15010, SGAG_RS06095, 553574.3.356_18.peg, SGAG_RS15170, SGAG_RS06990, 553574.3.1920_32.peg, SGAG_RS12620, SGAG_RS16185, SGAG_RS15615, SGAG_RS04680, SGAG_RS09820, 553574.3.619_41.peg, 553574.3.186_42.peg, SGAG_RS08055, SGAG_RS08075

Subsystem: Pentose phosphate pathway